Isolated in an organism or community that the file does not name
Subsystem of workspaceWorkingMsiModel25Aug (franciscozorrilla/Chalmers-iGEM2018), a genome-scale metabolic model of an organism or community that the file does not name. It holds 144 reactions and 977 genes.

1. HMR_0024
   fatty acid-ligands + PPARA => activation-ppara  (system)
   Genes: CREBBP or RORA or SMARCD3 or NCOA1 or TBL1X or FHL2 or NCOA3 or MED1 or NR1D1 or SIN3B or HELZ2 or GRHL1 or TGS1 or NCOA2 or NCOR1 or CARM1 or ANKRD1 or FABP1 or SIN3A or HDAC3 or CHD9 or TBL1XR1 or RXRA or PPARA or NCOR2 or NCOA6

2. Carboxylesterase (HMR_8643), EC 3.1.1.1, 3.1.1.56, 3.1.1.84
   cocaine + H2O => benzoate + ecgonine-methyl ester  (system)
   Genes: CES5A or CES3 or CES2 or CES1 or CES2

3. HMR_8648, EC 3.1.1.3
   ecgonine-methyl ester + H2O => ecgonine + methanol  (system)
   Genes: AADAC

4. HMR_1404
   8-peroxy-docosahexaenoate + H+ <=> DHA + O2-  (system)

5. HMR_1403
   7-peroxy-docosahexaenoate + H+ <=> DHA + O2-  (system)

6. HMR_1405
   10-peroxy-docosahexaenoate + H+ <=> DHA + O2-  (system)

7. HMR_1406
   11-peroxy-docosahexaenoate + H+ <=> DHA + O2-  (system)

8. HMR_1407
   14-peroxy-docosahexaenoate + H+ <=> DHA + O2-  (system)

9. HMR_1408
   16-peroxy-docosahexaenoate + H+ <=> DHA + O2-  (system)

10. HMR_1409
   17-peroxy-docosahexaenoate + H+ <=> DHA + O2-  (system)

11. HMR_1410
   2 DHA + 3 O2 => 11-peroxy-docosahexaenoate + 4-hydroperoxy-H4-neuroprostane + H+  (system)

12. HMR_1418
   4-hydroperoxy-H4-neuroprostane + 2 H+ <=> 4-hydroxy-D4-neuroprostane + H2O  (system)

13. HMR_1419
   4-hydroperoxy-H4-neuroprostane + 2 H+ <=> 4-hydroxy-E4-neuroprostane + H2O  (system)

14. HMR_1411
   2 DHA + 3 O2 => 11-peroxy-docosahexaenoate + 7-hydroperoxy-H4-neuroprostane + H+  (system)

15. HMR_1420
   7-hydroperoxy-H4-neuroprostane + ascorbate <=> 7-hydroxy-E4-neuroprostane + dehydroascorbic acid + H2O  (system)

16. HMR_1421
   7-hydroperoxy-H4-neuroprostane + ascorbate <=> 7-hydroxy-D4-neuroprostane + dehydroascorbic acid + H2O  (system)

17. HMR_1422
   10-hydroperoxy-H4-neuroprostane + ascorbate <=> 10-hydroxy-E4-neuroprostane + dehydroascorbic acid + H2O  (system)

18. HMR_1423
   10-hydroperoxy-H4-neuroprostane + ascorbate <=> 10-hydroxy-D4-neuroprostane + dehydroascorbic acid + H2O  (system)

19. HMR_1424
   11-hydroperoxy-H4-neuroprostane + ascorbate <=> 11-hydroxy-E4-neuroprostane + dehydroascorbic acid + H2O  (system)

20. HMR_1425
   11-hydroperoxy-H4-neuroprostane + ascorbate <=> 11-hydroxy-D4-neuroprostane + dehydroascorbic acid + H2O  (system)

21. HMR_1426
   13-hydroperoxy-H4-neuroprostane + ascorbate <=> 13-hydroxy-E4-neuroprostane + dehydroascorbic acid + H2O  (system)

22. HMR_1428
   14-hydroperoxy-H4-neuroprostane + ascorbate <=> 14-hydroxy-E4-neuroprostane + dehydroascorbic acid + H2O  (system)

23. HMR_1429
   14-hydroperoxy-H4-neuroprostane + ascorbate <=> 14-hydroxy-D4-neuroprostane + dehydroascorbic acid + H2O  (system)

24. HMR_1432
   20-hydroperoxy-H4-neuroprostane + ascorbate <=> 20-hydroxy-D4-neuroprostane + dehydroascorbic acid + H2O  (system)

25. HMR_1433
   20-hydroperoxy-H4-neuroprostane + ascorbate <=> 20-hydroxy-E4-neuroprostane + dehydroascorbic acid + H2O  (system)

26. HMR_9542, EC 1.14.17.3
   dehydroascorbic acid + H2O + peptidylamidoglycolate <=> ascorbate + O2 + peptidylglycine  (system)
   Genes: PAM

27. HMR_1415
   10-peroxy-docosahexaenoate + ascorbate + O2 => 14-hydroperoxy-H4-neuroprostane + monodehydroascorbate  (system)

28. HMR_1412
   2 DHA + 3 O2 => 10-hydroperoxy-H4-neuroprostane + 14-peroxy-docosahexaenoate + H+  (system)

29. HMR_1413
   2 DHA + 3 O2 => 11-hydroperoxy-H4-neuroprostane + 7-peroxy-docosahexaenoate + H+  (system)

30. HMR_1414
   2 DHA + 3 O2 => 13-hydroperoxy-H4-neuroprostane + 17-peroxy-docosahexaenoate + H+  (system)

31. HMR_1427
   13-hydroperoxy-H4-neuroprostane + 2 H+ <=> 13-hydroxy-D4-neuroprostane + H2O  (system)

32. HMR_1416
   2 DHA + 3 O2 => 14-peroxy-docosahexaenoate + 17-hydroperoxy-H4-neuroprostane + H+  (system)

33. HMR_1430
   17-hydroperoxy-H4-neuroprostane + 2 H+ <=> 17-hydroxy-E4-neuroprostane + H2O  (system)

34. HMR_1431
   17-hydroperoxy-H4-neuroprostane + 2 H+ <=> 17-hydroxy-D4-neuroprostane + H2O  (system)

35. HMR_1417
   2 DHA + 3 O2 => 16-peroxy-docosahexaenoate + 20-hydroperoxy-H4-neuroprostane + H+  (system)

36. HMR_9464, EC 3.2.1.3, 3.2.1.10
   dextrin + H2O => dextrin(n-1) + glucose  (system)
   Genes: SI or KANSL3 or SAP130 or PRRT2 or SETD5 or EIF4EBP3 or MGAM

37. HMR_9465, EC 3.2.1.10
   H2O + isomaltose => 2 glucose  (system)
   Genes: SI

38. HMR_9466, EC 2.7.1.-
   1-deoxy-1-(N6-lysino)-D-fructose + ATP <=> ADP + fructoselysine-3-phosphate  (system)
   Genes: FAM20B or FN3KRP or NOL9 or FN3K or FGGY

39. HMR_9467, EC 2.7.1.-
   ADP + fructoseglycine-ketone-3-phosphate <=> ATP + fructoseglycine  (system)
   Genes: FAM20B or FN3KRP or NOL9 or FN3K or FGGY

40. HMR_9468, EC 3.4.24.16
   H2O + neurotensin => neurotensin 1-10 + neurotensin 11-13  (system)
   Genes: NLN

41. HMR_9469, EC 3.4.24.15
   dynorphin A-(1-8) + H2O => dynorphin A-(1-5) + dynorphin A-(6-8)  (system)
   Genes: THOP1

42. HMR_9470, EC 1.1.1.14
   H+ + L-sorbose + NADH <=> L-iditol + NAD+  (system)
   Genes: SORD

43. HMR_9471, EC 3.1.4.37
   2,3-cyclic-UMP + H2O => 3-UMP  (system)
   Genes: CNP

44. HMR_9472, EC 3.4.14.9
   H2O + neuromedin B => neuromedin B(1-3) + neuromedin B(4-10)  (system)
   Genes: TPP1

45. HMR_9473, EC 3.4.17.1, 3.4.17.5
   H2O + neuromedin N => leucine + neuromedin N(1-4)  (system)
   Genes: CPA1 or CPA2 or CPA5 or CPA3 or CPA6

46. HMR_9474, EC 2.1.1.6
   hippurate + SAM => O-methylhippurate + SAH  (system)
   Genes: COMT or LRTOMT

47. HMR_9475, EC 3.4.21.35
   2 H2O + somatostatin => alanine + glycine + somatostatin fragment 3-14  (system)
   Genes: KLK1 or KLK2

48. HMR_9476, EC 3.4.19.6
   H2O + TRH => 5-oxoproline + histidyl-prolinamide  (system)
   Genes: TRHDE

49. HMR_9477, EC 3.4.15.1
   H2O + N-acetyl-seryl-aspartyl-lysyl-proline => lysyl-proline + N-acetyl-seryl-aspartate  (system)
   Genes: ACE

50. HMR_9478, EC 3.4.15.-
   beta-casomorphin + H2O => beta-casomorphin (1-6) + isoleucine  (system)
   Genes: ACE2

51. HMR_9479, EC 3.4.15.-
   H2O + neocasomorphin => isoleucine + neocasomorphin (1-5)  (system)
   Genes: ACE2

52. HMR_9480, EC 3.4.15.-
   apelin-13 + H2O => apelin-(1-12) + phenylalanine  (system)
   Genes: ACE2

53. HMR_9481, EC 3.4.21.39
   2 H+ + H2O + kinetensin => kinetensin 1-7 + leucine + phenylalanine  (system)
   Genes: CMA1

54. HMR_9482, EC 3.4.17.1, 3.4.17.5
   H2O + kinetensin => kinetensin 1-8 + leucine  (system)
   Genes: CPA1 or CPA2 or CPA5 or CPA3 or CPA6

55. HMR_9483, EC 3.4.21.59
   2 H2O + kinetensin => kinetensin 1-3 + kinetensin 4-8 + leucine  (system)
   Genes: TPSD1 or TPSAB1 or TPSB2

56. HMR_9484, EC 3.6.1.17
   H2O + P1,P4-bis(5-guanosyl)-tetraphosphate => GMP + GTP  (system)
   Genes: NUDT2

57. HMR_9485, EC 3.2.1.14
   chitin + H2O => chitin(n-1) + N-acetylglucosamine  (system)
   Genes: MANSC1 or CHI3L1 or CHIT1 or CHIA

58. HMR_9548, EC 3.1.4.45
   glycoprotein-N-acetyl-D-glucosaminyl-phospho-D-mannose + H2O <=> glycoprotein-phospho-D-mannose + N-acetylglucosamine  (system)
   Genes: NAGPA

59. HMR_9487, EC 2.4.2.30
   (ADP-D-ribosyl)n+1-acceptor + NAD+ <=> (ADP-D-ribosyl)n-acceptor + H+ + nicotinamide  (system)
   Genes: PARP3 or PARP12 or PARP4 or ZC3HAV1 or TNKS2 or PARP11 or PARP2 or PARP6 or PARP9 or PARP16 or PARP1 or PARP8 or TIPARP or PARP14 or PARP15 or TNKS or PARP10

60. HMR_9490, EC 3.1.2.15
   H2O + ubiquitin C terminal thiolester => thiol + ubiquitin  (system)
   Genes: USP2 or USP28 or USP36 or USP13 or OTUD5 or USP33 or CYLD or USP40 or USP48 or USP14 or USP11 or USP10 or USP31 or USP42 or USP46 or USP5 or USP4 or USP9Y or USP34 or USP35 or USP45 or STAMBP or USP22 or USP9X or USP6 or USP29 or USP26 or USP30 or PAN2 or USP15 or USP37 or USP44 or USP20 or STAMBPL1 or USP8 or USP3 or USP21 or USP12 or USP43 or USP25 or USP16 or USP41 or USP24 or USP1 or USP49 or USP38 or USP47 or USP32 or USP19 or USP18 or USP7 or USP17L2 or USP17L5 or USP17L30 or USP17L26 or USP17L25 or USP17L28 or USP17L29 or USP17L24 or USP17L27 or ENSG00000242013 or USP51 or USP17L22 or ENSG00000251694

61. HMR_9491, EC 6.3.2.19
   [protein]-L-lysine + ATP + ubiquitin => [protein]-N-ubiquityllysine + AMP + PPi  (system)
   Genes: HECW1 or MYCBP2 or MYLIP or UBE3C or RNF216 or UBR7 or RNF14 or UBR2 or UBA6 or ENSG00000034063 or RNF19A or NEDD4L or NEDD4 or RNF126 or RAD18 or HLTF or UBE2D1 or CHFR or MKRN2 or UBE2T or UBE2A or UBE2K or ITCH or UBE2D4 or CNOT4 or RNF13 or HACE1 or HUWE1 or BRAP or MUL1 or RNF31 or HECTD1 or MARCH2 or CDC34 or CCNB1IP1 or RNF125 or MIB1 or MID1 or ENSG00000102069 or MGRN1 or STUB1 or UBE2I or RNF40 or HERC1 or UBE2W or UBR5 or CBLL1 or NRF1 or UBE2R2 or NEURL1 or UBE2S or RNF167 or SMURF2 or UBE2D3 or PRPF19 or UBE4A or CBL or RNF8 or RNF130 or UBE3A or CBLB or FANCL or BIRC6 or RNF19B or RNF146 or UBE2B or TRIM32 or RNF2 or ENSG00000121848 or RBBP6 or WWP1 or HECTD3 or UBA2 or UBR4 or HERC2 or UBE2M or UBE4B or UBA1 or UBE2D2 or TRAF7 or TRIM5 or UBE2G1 or RNF128 or MKRN1 or RNF138 or MDM2 or MARCH7 or RNF144B or BARD1 or HECW2 or HERC3 or RNF185 or MARCH9 or UBE2Q2 or SAE1 or CBLC or RFWD2 or UBR3 or MARCH4 or UBA3 or MARCH1 or MARCH6 or RNF217 or SHPRH or UHRF2 or LRSAM1 or HERC4 or UBE3B or RNF144A or TRIP12 or TRIM11 or SH3RF1 or RNF20 or SH3RF2 or UBE2L6 or TRIM63 or UBE2Z or UBR1 or AMFR or UBE2J2 or UBE2Q1 or SYVN1 or ZSWIM2 or RNF149 or RNF25 or RCHY1 or RNF123 or RNF180 or HECTD2 or MARCH8 or RAG1 or RNF187 or RFWD3 or UBE2E3 or UBE2E1 or RNF139 or SH3RF3 or MARCH10 or MARCH3 or UBE2C or ZNF645 or UBE2O or RNF152 or UBE2U or UBE2N or MKRN3 or ZNRF2 or RNF182 or PJA1 or SIAH2 or RNF41 or UBA7 or UBE2E2 or TTC3 or MARCH11 or UBE2F or UBE2G2 or PRKN or UBE2L3 or ZNRF1 or UBE2H or NHLRC1 or RNF133 or SIAH1 or TRIM33 or MIB2 or TOPORS or MARCH5 or WWP2 or SMURF1 or UBE2J1 or DZIP3 or PJA2 or RING1 or RNF5 or NEURL1B or UBE2QL1 or RNF103

62. HMR_9492, EC 5.2.1.8
   peptidylproline-(omega=0) <=> peptidylproline-(omega=180)  (system)
   Genes: FKBP4 or FKBP6 or FKBP7 or PPIE or FKBP1A or FKBP5 or PPIL2 or FKBP3 or PIN4 or FKBP8 or FKBP14 or PPIF or PPWD1 or NKTR or FKBP1B or FKBP9 or PIN1 or PPIL4 or FKBP11 or PPIL1 or PPIG or FKBP10 or CWC27 or PPIB or PPIC or PPID or PPIH or FKBP2 or PPIL6 or PPIA or ENSG00000198161 or ENSG00000231267 or PPIAL4G or PPIL3 or ENSG00000255854 or ENSG00000255963

63. HMR_9495, EC 2.3.1.48
   CoA + histone-N6-acetyl-L-lysine <=> acetyl-CoA + histone-L-lysine  (system)
   Genes: CREBBP or KAT6A or NCOA1 or EP300 or KAT8 or KAT2A or KAT2B or NCOA3 or GTF3C4 or HAT1 or CDY2B or ELP3 or CLOCK or KAT7 or KAT6B or CDY1 or CDY1B or KAT5 or CDY2A or MGEA5

64. HMR_9527, EC 2.3.1.5
   acetanilide + CoA <=> acetyl-CoA + aniline  (system)
   Genes: NAT2 or NAT1

65. HMR_9496, EC 2.3.2.13
   [protein]-L-glutamine + alkylamine => [protein]-N5-alkylglutamine + NH3  (system)
   Genes: TGM1 or TGM5 or F13A1 or TGM3 or F13B or TGM7 or TGM4 or TGM6 or TGM2

66. HMR_9497, EC 3.6.1.29
   apppA + H2O => ADP + AMP  (system)
   Genes: FHIT

67. HMR_9499, EC 3.1.2.22
   H2O + S-palmitoylprotein => [protein]-L-cysteine + palmitate  (system)
   Genes: PPT1 or PPT2 or PPT2 or PPT2 or PPT2 or PPT2 or PPT2

68. HMR_9498, EC 2.1.1.63
   [protein]-L-cysteine + DNA containing 6-O-methylguanine <=> [protein]-S-methyl-L-cysteine + DNA containing guanine  (system)
   Genes: MGMT

69. HMR_9500, EC 2.1.1.77
   [protein]-L-isoaspartate-methyl ester + SAH <=> [protein]-L-isoaspartate + SAM  (system)
   Genes: PCMT1

70. HMR_9501, EC 1.6.2.4
   2 ferrocytochrome C + H+ + NADP+ <=> 2 ferricytochrome C + NADPH  (system)
   Genes: POR

71. HMR_9502, EC 3.4.21.26
   H2O + oxytocin => glycinamide + 2 H+ + oxytocin 1-8  (system)
   Genes: PREP

72. HMR_9503, EC 2.7.11.14
   ATP + rhodopsin => ADP + phosphorhodopsin  (system)
   Genes: GRK7 or GRK1

73. HMR_9504, EC 2.1.1.67
   6-methylmercaptopurine + SAH <=> SAM + thiopurine  (system)
   Genes: TPMT or ENSG00000267156

74. HMR_9505, EC 6.3.2.25
   ADP + alpha tubulin + Pi <=> ATP + detyrosinated alpha-tubulin + tyrosine  (system)
   Genes: TTL or BRPF1 or TTLL10

75. HMR_9506, EC 3.1.3.32
   3-phosphopolynucleotide + H2O => Pi + polynucleotide  (system)
   Genes: PNKP

76. HMR_9507, EC 3.1.3.33
   5-phosphopolynucleotide + H2O => Pi + polynucleotide  (system)
   Genes: RNGTT

77. HMR_9508, EC 2.7.7.50
   (5)ppPur-mRNA + GTP <=> G(5)pppR-RNA + PPi  (system)
   Genes: RNGTT

78. HMR_9509, EC 2.1.1.56
   G(5)pppR-RNA + H+ + SAM <=> m7G(5')pppR-RNA + SAH  (system)
   Genes: RNMT

79. HMR_9510, EC 2.1.1.57
   m7G(5')pppRm-RNA (mRNA containing a 2'-O-methylpurine cap) + SAH <=> m7G(5')pppR-RNA + SAM  (system)
   Genes: CMTR1

80. HMR_9511, EC 2.1.1.62
   m7G(5')pppm6Am (mRNA containing an N6,2'-O-dimethyladenosine cap) + SAH <=> m7G(5')pppAm + SAM  (system)
   Genes: METTL3

81. HMR_9512, EC 2.3.1.97
   CoA + N-tetradecanoylglycylpeptide <=> glycylpeptide + myristoyl-CoA  (system)
   Genes: NMT1 or NMT2

82. HMR_9513, EC 3.5.3.18
   H2O + NG,NG-dimethyl-L-arginine => citrulline + dimethylamine  (system)
   Genes: DDAH1 or DDAH2

83. HMR_9514, EC 1.14.13.8
   H+ + NADPH + O2 + trimethylamine => H2O + NADP+ + trimethylamine-N-oxide  (system)
   Genes: FMO3 or FMO1 or FMO4 or FMO2 or ENSG00000117507 or FMO5

84. HMR_9515, EC 3.1.1.53
   H2O + N-acetyl-O-acetylneuraminate => acetate + N-acetylneuraminate  (system)
   Genes: SIAE

85. HMR_9518, EC 2.4.2.29
   guanine + tRNA-queuine <=> queuine + tRNA-guanine  (system)
   Genes: QTRT2 or QTRT1

86. HMR_9519, EC 2.1.1.214, 2.1.1.215, 2.1.1.216
   SAH + tRNA containing N2-methylguanine <=> SAM + tRNA-guanine  (system)
   Genes: TRMT11 or TRMT1 or TRMT1L

87. HMR_9520, EC 2.1.1.33
   SAH + tRNA containing N7-methylguanine <=> SAM + tRNA-guanine  (system)
   Genes: METTL1

88. HMR_9521, EC 2.8.1.-
   SAH + tRNA containing 5-methylaminomethyl-2-thiouridylate <=> SAM + tRNA containing 5-aminomethyl-2-thiouridine  (system)
   Genes: TRMU

89. HMR_9522, EC 3.1.1.29
   H2O + N-substituted aminoacyl tRNA => N-substituted amino acid + tRNA  (system)
   Genes: PTRH2 or MRPL58 or PTRH1

90. HMR_9523, EC 2.5.1.75
   PPi + tRNA containing 6-isopentenyladenosine <=> dimethylallyl-PP + tRNA  (system)
   Genes: TRIT1

91. HMR_9524, EC 5.4.99.12
   tRNA-pseudouridine <=> tRNA-uridine  (system)
   Genes: PUS1

92. HMR_9525, EC 2.1.1.137
   arsenite + 3 H+ + SAM <=> methylarsonate + SAH  (system)
   Genes: AS3MT

93. HMR_9528, EC 2.7.11.15
   [beta-adrenergic-receptor] + ATP => ADP + phospho-[beta adrenergic receptor]  (system)
   Genes: GRK3 or GRK2

94. HMR_9529, EC 3.5.1.28
   H2O + N-acetylmuramoyl-ala => alanine + N-acetylmuramate  (system)
   Genes: PGLYRP1 or PGLYRP3 or PGLYRP2 or PGLYRP4

95. HMR_9530, EC 3.5.1.26
   H2O + N4-(acetyl-beta-D-glucosaminyl)asparagine => aspartate + N-acetyl-beta-D-glucosaminylamine  (system)
   Genes: AGA

96. HMR_9531, EC 3.5.1.52
   4-N-(n-acetyl-D-glucosaminyl)-protein + H2O => N-acetyl-beta-D-glucosaminylamine + peptide-L-aspartate  (system)
   Genes: NGLY1

97. HMR_9532, EC 1.14.11.16
   AKG + O2 + peptide-L-aspartate => CO2 + peptide-3-hydroxy-L-aspartate + succinate  (system)
   Genes: HIF1AN or ASPH

98. HMR_9534, EC 3.5.1.4
   (indol-3-yl)acetamide + H2O => indoleacetate + NH3  (system)
   Genes: FAAH2

99. HMR_9535, EC 2.7.11.4
   3-methyl-2-oxobutanoate-dehydrogenase-phosphate + ADP <=> 3-methyl-2-oxobutanoate-dehydrogenase + ATP  (system)
   Genes: BCKDK

100. HMR_9536, EC 3.1.4.43
   H2O + sn-glycero-3-phospho-1-inositol => glycerol + inositol-1-phosphate  (system)
   Genes: GDPD2 or ANXA3

101. HMR_9537, EC 3.1.4.44
   H2O + sn-glycero-3-phospho-1-inositol => inositol + sn-glycerol-3-phosphate  (system)
   Genes: GDE1

102. HMR_9538, EC 1.6.5.2, 1.10.99.2
   H+ + NADH + vitamin K <=> NAD+ + reduced vitamin K  (system)
   Genes: NQO2 or NQO1

103. HMR_9541, EC 2.3.2.8
   L-arginyl-protein + tRNA(arg) <=> [protein] + L-arginyl-tRNA(arg)  (system)
   Genes: ATE1

104. HMR_9577, EC 2.7.11.1, 2.7.11.8, 2.7.11.9, 2.7.11.10, 2.7.11.11, 2.7.11.12, 2.7.11.13, 2.7.11.17, 2.7.11.21, 2.7.11.22, 2.7.11.24, 2.7.11.25, 2.7.11.30, 2.7.12.1, 2.7.12.2
   [protein] + ATP => ADP + phosphoprotein  (system)
   Genes: CAMKK1 or PRKAR2B or MAP3K14 or MAP3K9 or CDKL3 or MARK4 or CDKL5 or CAMK1G or CDK11A or DYRK4 or MAP4K3 or MAP4K5 or CLK1 or PRKCH or VRK2 or MAP2K3 or DAPK2 or TRIO or MAPK9 or EIF2AK2 or CDK14 or CAMK2B or RIOK2 or CDK17 or WNK1 or HIPK2 or PKN2 or MAP2K4 or SLK or PRKCQ or CDK13 or PRKCZ or ROCK1 or MAST4 or MAPK6 or TESK2 or CSNK2A2 or CAMK2A or MAP4K4 or RPS6KA2 or MYO3B or PRKACA or RPS6KA6 or SPEG or MARK2 or STK10 or MAP3K13 or NUAK1 or MARK3 or MAP2K7 or PAK3 or ARAF or MKNK1 or MOK or STK17B or ULK2 or MAP3K4 or MAST2 or EIF2AK1 or NLK or AURKA or MAPKAPK5 or IRAK3 or MAP3K20 or TRPM7 or MAP3K1 or MYO3A or SRPK1 or CDC7 or MAST3 or MKNK2 or MAPK1 or CDKL1 or VRK1 or RPS6KA5 or SGK2 or STK4 or CSNK2A1 or PAK5 or RIOK3 or PIM2 or CDK16 or STK24 or MAPK3 or SGK3 or RIPK2 or IKBKB or STK3 or MAP4K1 or DMPK or VRK3 or AURKC or DYRK1B or AKT2 or PRKD2 or MAST1 or CDK6 or PRKAG2 or LIMK1 or TGFBR1 or TESK1 or MAPK8 or BMPR1A or MAP3K8 or RPS6KB1 or PRKAR1A or MAP2K6 or MAPK10 or HIPK3 or CAMKK2 or MAK or MAPK14 or STK38 or ICK or PRPF4B or TTK or COL4A3BP or CLK4 or CSNK1A1 or PRKAR2A or NEK11 or MAPKAPK3 or ACVR2B or NEK4 or ACVR1 or STK16 or PASK or STK25 or PRKD3 or AAK1 or MARK1 or AKT3 or CDK18 or NEK2 or RPS6KA1 or STK11 or SGK1 or TRPM6 or NEK6 or NEK9 or MASTL or ACVR2A or CIT or PKN1 or CDK2 or ACVR1C or RIOK1 or GTF2F1 or STK35 or WNK4 or PRKCG or MAP2K2 or DYRK2 or PKMYT1 or EIF2AK4 or RIPK3 or PRKCSH or STK33 or PAK4 or MAP3K10 or PNCK or LATS1 or PRKAB2 or RAF1 or PRKAA1 or CDK8 or DSTYK or DCLK1 or CSNK1G2 or CDK7 or IRAK2 or CAMK1 or ROCK2 or ERN2 or STK26 or TAOK3 or SRPK2 or MAP3K7 or AMHR2 or CDK4 or ACVR1B or NEK3 or RPS6KC1 or CDK9 or PRPF4 or PIM1 or RIPK1 or NEK1 or MAP2K5 or PAK6 or CDK15 or PRKG2 or BMPR1B or BMP2K or CDKL2 or ACVRL1 or MAP3K12 or TSSK4 or ULK3 or PDPK1 or MINK1 or CSNK1D or MAPK4 or HUNK or AKT1 or PLK4 or MAP3K6 or PRKACB or ENSG00000143466 or DYRK3 or MAP3K21 or CDC42BPA or CAMK2D or PLK2 or MYLK4 or TLK2 or CASK or TAF1 or PSKH2 or CAMK2G or PAK1 or ATM or CHEK1 or TAOK2 or LATS2 or CSNK1G3 or NEK7 or UHMK1 or CAMK4 or STK32B or PRKCA or LRRK1 or TNIK or CDK19 or TTN or CDK20 or MAPK13 or BUB1B or SMG1 or DYRK1A or BRAF or PINK1 or PSKH1 or KALRN or PKN3 or BRSK1 or TAOK1 or SIK3 or NEK8 or RPS6KA4 or PRKAA2 or TSSK3 or MAPKAPK2 or HIPK1 or STK36 or TGFBR2 or NUAK2 or PRKCI or SNRK or PRKCD or STK17A or CDK5 or FASTK or PRKACG or WNK2 or MELK or STK32C or ILK or WEE1 or MAPK7 or PRKCB or PLK1 or CDK12 or DAPK3 or ULK4 or MAP4K2 or PBK or MLKL or MAP2K1 or CSNK1G1 or STK32A or BUB1 or MAP3K2 or SIK2 or CDK1 or DCLK2 or PRKCE or CDC42BPG or EIF2AK3 or TP53RK or MOS or OXSR1 or MAP3K11 or PLK3 or BRSK2 or ATR or RPS6KB2 or CLK2 or ULK1 or RPS6KA3 or TSSK6 or ERN1 or GAK or AURKB or CLK3 or CSNK1A1L or PAK2 or MAP3K15 or MAPK15 or AATK or LIMK2 or CAMK1D or RIPK4 or TBK1 or CHEK2 or PRKX or IRAK1 or PRKD1 or SRPK3 or CDK10 or MAPK11 or PRKG1 or BCR or MAPK12 or PRKAR1B or SBK1 or LRRK2 or STK31 or PIK3R4 or WNK3 or DAPK1 or NEK5 or MAP3K5 or IRAK4 or PIM3 or TLK1 or STK39 or CDC42BPB or MAP3K3 or BMPR2 or STK19 or CSNK2B or CDKL4 or TSSK2 or STK38L or TSSK1B or CHUK or CSNK1E or WEE2 or CDK11B or CDK3 or PRKDC

105. HMR_9578, EC 3.1.3.16
   H2O + phosphoprotein => [protein] + Pi  (system)
   Genes: CDC14C or PPP5C or PHLPP2 or CTDP1 or PPP2R3A or PPP2R2C or DUSP13 or DUSP12 or PHLPP1 or SSH1 or PPEF1 or PPM1F or CDKN3 or PPM1A or PPP2CB or PPP2R1A or PPP3CB or DUSP3 or PTPMT1 or DUSP16 or EPM2A or DUSP22 or PPP2CA or PPM1G or PPP6C or PPP1R3C or DUSP1 or DUSP4 or PPP3CC or RPAP2 or STYXL1 or DUSP9 or PPP1R1B or ILKAP or DUSP26 or PPP1R1A or PPP2R1B or PPM1B or DUSP5 or PPP3CA or DUSP6 or SSH2 or DUSP10 or DUSP11 or CTDSP1 or CTDSPL or DUSP15 or PPP4C or PPP1R3A or PPEF2 or PPP2R2B or DUSP2 or DUSP23 or SSU72 or ENSG00000161326 or DUSP19 or PPM1K or DUSP7 or PPM1M or UBLCP1 or DUSP18 or PPP2R3B or PPM1D or PPP1CA or SSH3 or PPM1E or CTDSP2 or PPP1R2 or DUSP8 or PPP1CC or PPP3R2 or DUSP28 or DUPD1 or DUSP21 or DUSP27 or PPP1CB or PPP3R1 or PPP2R2A or PGAM5

106. HMR_9543, EC 2.3.2.5
   L-glutaminyl-peptide => 5-oxoprolyl-peptide + NH3  (system)
   Genes: QPCT

107. HMR_9544, EC 1.8.4.11
   H2O + oxidized thioredoxin + peptide-L-methionine <=> peptide-L-methionine-(S)-S-oxide + thioredoxin  (system)
   Genes: MSRA

108. HMR_9545, EC 1.4.3.13
   H2O + O2 + peptidyl-L-lysyl-peptide => H2O2 + NH3 + peptidyl-allysyl-peptide  (system)
   Genes: LOX or LOXL2

109. HMR_9546, EC 6.5.1.4
   AMP + PPi + RNA-terminal-2,3-cyclic-phosphate <=> ATP + RNA-3-terminal-phosphate  (system)
   Genes: RCL1 or RTCA

110. HMR_9547, EC 2.7.8.17
   lysosomal-enzyme-D-mannose + UDP-N-acetylglucosamine <=> lysosomal-enzyme-N-acetyl-D-glucosaminyl-phospho-D-mannose + UMP  (system)
   Genes: GNPTAB

111. HMR_9549, EC 2.1.1.98
   peptide-2-[3-carboxy-3-(methylammonio)propyl]-L-histidine + SAH <=> peptide-2-(3-carboxy-3-aminopropyl)-L-histidine + SAM  (system)
   Genes: DPH5

112. HMR_9550, EC 1.16.1.8
   2 [methionine synthase]-cob(II)alamin + H+ + NADPH + 2 SAM <=> 2 [methionine synthase]-methylcob(I)alamin + NADP+ + 2 SAH  (system)
   Genes: MTRR

113. HMR_9551, EC 3.5.1.88
   formyl-L-methionyl-peptide + H2O => formate + methionyl-peptide  (system)
   Genes: PDF

114. HMR_9552, EC 3.6.1.52
   diphospho-myo-inositol-polyphosphate + H2O => myo-inositol-polyphosphate + Pi  (system)
   Genes: ENSG00000112664 or NUDT10 or NUDT4 or NUDT11

115. HMR_9553, EC 1.14.11.4
   AKG + H+ + O2 + procollagen-L-lysine => CO2 + L-hydroxylysine + succinate  (system)
   Genes: PLOD1 or PLOD3 or PLOD2

116. GTP:5-Hydroxy-L-Lysine O-Phosphotransferase (HMR_9801), EC 2.7.1.81
   GTP + L-hydroxylysine <=> GDP + 5-Phosphonooxy-L-lysine  (system)
   Genes: HYKK

117. 5-Phosphonooxy-L-Lysine Phospho-Lyase (HMR_9807), EC 4.2.3.134
   H2O + 5-Phosphonooxy-L-lysine => 2-aminoadipate 6-semialdehyde + NH3 + Pi  (system)
   Genes: PHYKPL

118. HMR_9554, EC 3.1.1.77
   3-(acyloxy)acyl group of bacterial toxin + 2 H2O => 3-hydroxyacyl group of bacterial toxin + 2 fatty acid-LD-TG1 pool  (system)
   Genes: AOAH

119. HMR_9555, EC 3.2.1.21
   cis-beta-D-glucosyl-2-hydroxycinnamate + H2O => cis-2-hydroxycinnamate + glucose  (system)
   Genes: GBA3

120. HMR_9556, EC 3.2.1.23
   H2O + lactose-6-phosphate => lactose + Pi  (system)
   Genes: LCT or GLB1L or GLB1

121. HMR_9557, EC 1.2.1.41
   H+ + N-acetyl-L-glutamate-5-phosphate + NADPH => N-acetyl-L-glutamate 5-semialdehyde + NADP+ + Pi  (system)
   Genes: ALDH18A1

122. HMR_9558, EC 3.1.3.18
   2-phosphoglycolate + H2O => glycolate + Pi  (system)
   Genes: PGP

123. HMR_9559, EC 2.7.7.15
   CTP + N-trimethyl-2-aminoethylphosphonate => CMP-N-trimethyl-2-aminoethylphosphonate + PPi  (system)
   Genes: PCYT1B or PCYT1A

124. HMR_9560, EC 2.7.7.14
   2-aminoethylphosphonate + CTP => CMP-2-aminoethylphosphonate + PPi  (system)
   Genes: PCYT2

125. HMR 9561 (HMR_9561)
   H2O + retinyl palmitate => palmitate + retinol  (system)
   Genes: CLPS

126. HMR_9562, EC 1.4.3.6, 1.4.3.21, 1.4.3.22
   H+ + N-methylputrescine + O2 => 1-methylpyrrolinium + H2O2 + NH3  (system)
   Genes: AOC1 or AOC3 or AOC2

127. HMR_9563, EC 1.2.1.3, 1.2.1.4, 1.2.1.5
   H2O + NAD+ + perillyl aldehyde => H+ + NADH + perillic acid  (system)
   Genes: ALDH2 or ALDH1B1 or ALDH7A1 or ALDH3A2 or ALDH2 or ALDH1B1 or ALDH9A1 or ALDH7A1

128. HMR_9565, EC 4.2.1.18, 5.3.3.-, 5.3.3.8
   H2O + trans-2-methyl-5-isopropylhexa-2,5-dienoyl-CoA => 3-hydroxy-2,6-dimethyl-5-methylene-heptanoyl-CoA  (system)
   Genes: ECH1 or EHHADH or AUH

129. HMR_9567, EC 4.2.1.18
   cis-2-methyl-5-isopropylhexa-2,5-dienoyl-CoA + H2O => 3-hydroxy-2,6-dimethyl-5-methylene-heptanoyl-CoA  (system)
   Genes: ECH1 or EHHADH or AUH

130. HMR_9570, EC 3.6.1.17
   H2O + P1,P4-bis(5-adenosyl)-tetraphosphate => AMP + ATP  (system)
   Genes: NUDT2

131. HMR_9571, EC 2.3.2.2
   gamma-glutamyl-beta-cyanoalanine + H2O => glutamate + L-3-cyanoalanine  (system)
   Genes: GGT5 or GGT1 or GGTLC2 or GGT7 or GGT2 or GGT6 or ENSG00000183038

132. HMR_9572, EC 2.3.2.2
   glutamate + L-3-cyanoalanine => CO2 + gamma-glutamyl-3-aminopropiononitrile + H2O  (system)
   Genes: GGT5 or GGT1 or GGTLC2 or GGT7 or GGT2 or GGT6 or ENSG00000183038

133. HMR_9573, EC 2.4.1.17
   4-hydroxy-all-trans-retinyl-acetate + UDP-glucuronate => rac-4-hydroxy-4-O-(beta-D-glucuronide)-all-trans-retinyl-acetate + UDP  (system)
   Genes: UGT2B10 or UGT2A3 or UGT2B28 or UGT3A1 or UGT2B4 or UGT1A6 or UGT3A2 or UGT2B7 or UGT2A1 or UGT2B15 or UGT2B17 or UGT2B11 or UGT1A5 or UGT1A9 or UGT1A1 or UGT1A8 or UGT1A10 or UGT1A3 or UGT1A7 or UGT1A4

134. HMR_9575, EC 2.1.1.13
   5-methyltetrahydropteroyltri-L-glutamate + selenohomocysteine => selenomethionine + tetrahydropteroyltri-L-glutamate  (system)
   Genes: MTR

135. HMR_9579, EC 2.7.11.1
   ATP + protamine => ADP + O-phosphoprotamine  (system)
   Genes: PRKAR2B or MARK4 or MAP4K3 or MAP4K5 or VRK2 or DAPK2 or TRIO or EIF2AK2 or RIOK2 or WNK1 or HIPK2 or SLK or ROCK1 or MAST4 or CSNK2A2 or MAP4K4 or RPS6KA2 or MYO3B or RPS6KA6 or SPEG or MARK2 or STK10 or NUAK1 or MARK3 or PAK3 or ARAF or MKNK1 or STK17B or ULK2 or MAST2 or EIF2AK1 or AURKA or MAPKAPK5 or IRAK3 or TRPM7 or VNN3 or MYO3A or SRPK1 or CDC7 or MAST3 or ENSG00000099725 or MKNK2 or VRK1 or RPS6KA5 or SGK2 or STK4 or CSNK2A1 or PAK5 or RIOK3 or PIM2 or STK24 or SGK3 or RIPK2 or STK3 or MAP4K1 or DMPK or VRK3 or AURKC or AKT2 or MAST1 or LIMK1 or RPS6KB1 or PRKAR1A or HIPK3 or STK38 or PRPF4B or CSNK1A1 or PRKAR2A or NEK11 or MAPKAPK3 or NEK4 or STK16 or PASK or AAK1 or MARK1 or AKT3 or NEK2 or RPS6KA1 or SGK1 or TRPM6 or NEK6 or NEK9 or MASTL or CIT or RIOK1 or GTF2F1 or STK35 or WNK4 or PKMYT1 or EIF2AK4 or RIPK3 or PRKCSH or STK33 or PAK4 or LATS1 or RAF1 or DSTYK or DCLK1 or CSNK1G2 or IRAK2 or ROCK2 or ERN2 or STK26 or TAOK3 or SRPK2 or NEK3 or RPS6KC1 or PRPF4 or PIM1 or RIPK1 or NEK1 or PAK6 or BMP2K or TSSK4 or ULK3 or PDPK1 or MINK1 or CSNK1D or HUNK or AKT1 or MAP3K21 or CDC42BPA or MYLK4 or TLK2 or CASK or TAF1 or PSKH2 or PAK1 or ATM or CHEK1 or TAOK2 or LATS2 or CSNK1G3 or NEK7 or UHMK1 or STK32B or LRRK1 or TNIK or TTN or BUB1B or SMG1 or BRAF or PINK1 or PSKH1 or KALRN or BRSK1 or TAOK1 or SIK3 or NEK8 or RPS6KA4 or TSSK3 or MAPKAPK2 or HIPK1 or STK36 or NUAK2 or SNRK or STK17A or WNK2 or MELK or STK32C or ILK or WEE1 or DAPK3 or ULK4 or MAP4K2 or MLKL or CSNK1G1 or STK32A or BUB1 or SIK2 or DCLK2 or CDC42BPG or EIF2AK3 or TP53RK or MOS or OXSR1 or BRSK2 or ATR or RPS6KB2 or ENSG00000176826 or ULK1 or RPS6KA3 or TSSK6 or ERN1 or GAK or AURKB or CSNK1A1L or PAK2 or AATK or LIMK2 or RIPK4 or CHEK2 or IRAK1 or SRPK3 or BCR or PRKAR1B or SBK1 or LRRK2 or STK31 or PIK3R4 or WNK3 or DAPK1 or NEK5 or IRAK4 or PIM3 or TLK1 or STK39 or CDC42BPB or STK19 or TSSK2 or STK38L or TSSK1B or CSNK1E or WEE2 or ENSG00000228211 or PRKDC

136. HMR_9798, EC 6.3.2.4
   ATP + 2 D-alanine => ADP + Pi + D-alanyl-D-alanine  (system)

137. HMR_9488, EC 2.7.11.19
   2 [phosphorylase B] + 4 ATP => [phosphorylase A] + 4 ADP  (system)
   Genes: PHKA2 or PHKA1 or PHKB or PHKG2 or PHKG1 or CALM1

138. HMR_9489, EC 3.1.3.17
   [phosphorylase A] + 4 H2O => 2 [phosphorylase B] + 4 Pi  (system)

139. HMR_9493, EC 2.7.11.18
   m00190c + ATP => [myosin light chain]-phosphate + ADP  (system)
   Genes: MYLK or MYLK2 or OBSL1 or MYLK3 or MYLK4

140. HMR_9494, EC 3.1.3.53
   [myosin light chain]-phosphate + H2O => m00190c + Pi  (system)

141. HMR_9516, EC 3.1.3.43
   [pyruvate dehydrogenase (acetyl transferring)]-phosphate + H2O => [pyruvate dehydrogenase (acetyl transferring)] + Pi  (system)
   Genes: PDP1 or PDP2

142. HMR_9517, EC 2.7.11.2
   [pyruvate dehydrogenase (acetyl transferring)] + ATP => [pyruvate dehydrogenase (acetyl transferring)]-phosphate + ADP  (system)
   Genes: PDK4 or PDK2 or PDK3 or PDK1

143. HMR_9539, EC 1.1.4.1
   H2O + oxidized dithiothreitol + vitamin K => dithiothreitol + vitamin K epoxide  (system)
   Genes: VKORC1

144. HMR_9540, EC 4.4.1.16
   dithiothreitol + selenocysteine => alanine + oxidized dithiothreitol + selenide  (system)
   Genes: SCLY